Glutathione metabolism in Staphylococcus aureus M1309
Subsystem of AGORA2 Staphylococcus aureus M1309, a genome-scale metabolic model of Staphylococcus aureus M1309, version 2.01. It holds 6 reactions and 4 genes.

1. (5-Glutamyl)-peptide:amino-acid 5-glutamyltransferase, EC 2.3.2.2
   L-3-Cyanoalanine + L-glutamate + H+ ⇌ gamma-Glutamyl-beta-cyanoalanine + H2O  (cytosol)
   Genes: WWM_RS04910

2. (5-Glutamyl)-peptide:amino-acid 5-glutamyltransferase, EC 2.3.2.2
   L-3-Cyanoalanine + L-glutamate + 2 H+ → gamma-Glutamyl-3-aminopropiononitrile + CO2 + H2O  (cytosol)
   Genes: WWM_RS04910

3. Alanyl Aminopeptidase (Cys-Gly), EC 3.4.11.1, 3.4.11.2, 3.4.11.23, 3.4.13.-, 3.4.13.18
   L-cysteinylglycine + H2O → L-cysteine + Glycine  (cytosol)
   Genes: WWM_RS13535 or WWM_RS08120 or WWM_RS11635

4. Gamma-Glutamylcysteine Synthetase, EC 6.3.2.2
   ATP + L-cysteine + L-glutamate → ADP + gamma-L-Glutamyl-L-cysteine + H+ + phosphate  (cytosol)

5. Glutathione Synthetase, EC 6.3.2.3
   ATP + gamma-L-Glutamyl-L-cysteine + Glycine → ADP + Reduced glutathione + H+ + phosphate  (cytosol)

6. Gamma-glutamyltransferase, EC 2.3.2.2
   L-cysteinylglycine + L-glutamate → Reduced glutathione + H2O  (cytosol)
   Genes: WWM_RS04910

Genes: WWM_RS04910, WWM_RS13535, WWM_RS08120, WWM_RS11635